Transport, periplasmatic in Escherichia coli MS 84 1 (part 6 of 6)
Subsystem of AGORA2 Escherichia coli MS 84 1, a genome-scale metabolic model of Escherichia coli MS 84 1, version 2.01. It holds 1168 reactions.

985. Glucuronate transport in via proton symport SCH 57871 Glucuronide, periplasmatic
   proton [periplasm] + SCH 57871 Glucuronide [periplasm] -> proton [cytosol] + SCH 57871 Glucuronide [cytosol]

986. beta-glucuronidase reaction product export SCH 57871, periplasmatic
   SCH 57871 [cytosol] -> SCH 57871 [periplasm]

987. SCH 57871 diffusion extracellular to periplasm
   SCH 57871 [extracellular space] <-> SCH 57871 [periplasm]

988. selenite diffusion extracellular to periplasm
   selenite [extracellular space] <-> selenite [periplasm]

989. selenate diffusion extracellular to periplasm
   selenate [extracellular space] <-> selenate [periplasm]

990. D-serine diffusion extracellular to periplasm
   D-serine [extracellular space] <-> D-serine [periplasm]

991. d_Serine transport via proton symport, periplasmatic
   proton [periplasm] + D-serine [periplasm] <-> proton [cytosol] + D-serine [cytosol]

992. L-serine diffusion extracellular to periplasm
   L-serine [extracellular space] <-> L-serine [periplasm]

993. Major Facilitator (Mfs) Tcdb:2.A.18.8.1, periplasmatic
   proton [periplasm] + L-serine [periplasm] -> proton [cytosol] + L-serine [cytosol]

994. Major Facilitator (Mfs) Tcdb:2.A.1.44.1, periplasmatic
   L-serine [periplasm] <-> L-serine [cytosol]

995. Nw 1689 Acyl Glucuronide diffusion extracellular to periplasm
   Nw 1689 Acyl Glucuronide [extracellular space] <-> Nw 1689 Acyl Glucuronide [periplasm]

996. Glucuronate transport in via proton symport Nw 1689 Acyl Glucuronide, periplasmatic
   proton [periplasm] + Nw 1689 Acyl Glucuronide [periplasm] -> proton [cytosol] + Nw 1689 Acyl Glucuronide [cytosol]

997. beta-glucuronidase reaction product export Nw 1689 (N-Dealkylated Safinamide), periplasmatic
   Nw 1689 (N-Dealkylated Safinamide) [cytosol] -> Nw 1689 (N-Dealkylated Safinamide) [periplasm]

998. Nw 1689 (N-Dealkylated Safinamide) diffusion extracellular to periplasm
   Nw 1689 (N-Dealkylated Safinamide) [extracellular space] <-> Nw 1689 (N-Dealkylated Safinamide) [periplasm]

999. Sulfathiazole Glucuronide diffusion extracellular to periplasm
   Sulfathiazole Glucuronide [extracellular space] <-> Sulfathiazole Glucuronide [periplasm]

1000. Glucuronate transport in via proton symport Sulfathiazole Glucuronide, periplasmatic
   proton [periplasm] + Sulfathiazole Glucuronide [periplasm] -> proton [cytosol] + Sulfathiazole Glucuronide [cytosol]

1001. beta-glucuronidase reaction product export Sulfathiazole, periplasmatic
   Sulfathiazole [cytosol] -> Sulfathiazole [periplasm]

1002. Sulfathiazole diffusion extracellular to periplasm
   Sulfathiazole [extracellular space] <-> Sulfathiazole [periplasm]

1003. Siroheme diffusion extracellular to periplasm
   Siroheme [extracellular space] <-> Siroheme [periplasm]

1004. Siroheme transport via ABC system, periplasmatic
   ATP [cytosol] + Water [cytosol] + Siroheme [periplasm] -> ADP [cytosol] + proton [cytosol] + hydrogenphosphate [cytosol] + Siroheme [cytosol]

1005. simvastatin-acyl-glucuronide diffusion extracellular to periplasm
   simvastatin-acyl-glucuronide [extracellular space] <-> simvastatin-acyl-glucuronide [periplasm]

1006. Glucuronate transport in via proton symport simvastatin-acyl-glucuronide, periplasmatic
   proton [periplasm] + simvastatin-acyl-glucuronide [periplasm] -> proton [cytosol] + simvastatin-acyl-glucuronide [cytosol]

1007. 2-Sulfamoylacetylphenol Glucuronide diffusion extracellular to periplasm
   2-Sulfamoylacetylphenol Glucuronide [extracellular space] <-> 2-Sulfamoylacetylphenol Glucuronide [periplasm]

1008. Glucuronate transport in via proton symport 2-Sulfamoylacetylphenol Glucuronide, periplasmatic
   proton [periplasm] + 2-Sulfamoylacetylphenol Glucuronide [periplasm] -> proton [cytosol] + 2-Sulfamoylacetylphenol Glucuronide [cytosol]

1009. beta-glucuronidase reaction product export 2-Sulfamoylacetylphenol, periplasmatic
   2-Sulfamoylacetylphenol [cytosol] -> 2-Sulfamoylacetylphenol [periplasm]

1010. 2-Sulfamoylacetylphenol diffusion extracellular to periplasm
   2-Sulfamoylacetylphenol [extracellular space] <-> 2-Sulfamoylacetylphenol [periplasm]

1011. beta-glucuronidase reaction product export simvastatin dihydroxy acid form, periplasmatic
   simvastatin dihydroxy acid form [cytosol] -> simvastatin dihydroxy acid form [periplasm]

1012. simvastatin dihydroxy acid form diffusion extracellular to periplasm
   simvastatin dihydroxy acid form [extracellular space] <-> simvastatin dihydroxy acid form [periplasm]

1013. SN38 glucuronide diffusion extracellular to periplasm
   SN38 glucuronide [extracellular space] <-> SN38 glucuronide [periplasm]

1014. Glucuronate transport in via proton symport SN38 glucuronide, periplasmatic
   proton [periplasm] + SN38 glucuronide [periplasm] -> proton [cytosol] + SN38 glucuronide [cytosol]

1015. beta-glucuronidase reaction product export SN-38 (active metabolite of irinotecan), periplasmatic
   SN-38 [cytosol] -> SN-38 [periplasm]

1016. SN-38 diffusion extracellular to periplasm
   SN-38 [extracellular space] <-> SN-38 [periplasm]

1017. sulfate diffusion extracellular to periplasm
   sulfate [extracellular space] <-> sulfate [periplasm]

1018. sulfate transport in via proton symport, periplasmatic
   proton [periplasm] + sulfate [periplasm] <-> proton [cytosol] + sulfate [cytosol]

1019. sulfate transport via ABC system, periplasmatic, EC 3.6.3.25
   ATP [cytosol] + Water [cytosol] + sulfate [periplasm] -> ADP [cytosol] + proton [cytosol] + hydrogenphosphate [cytosol] + sulfate [cytosol]

1020. Spermidine diffusion extracellular to periplasm
   Spermidine [extracellular space] <-> Spermidine [periplasm]

1021. spermidine transport via ABC system, periplasmatic, EC 3.6.3.31
   ATP [cytosol] + Water [cytosol] + Spermidine [periplasm] -> ADP [cytosol] + proton [cytosol] + hydrogenphosphate [cytosol] + Spermidine [cytosol]

1022. Sulfinpyrazone Glucuronide diffusion extracellular to periplasm
   Sulfinpyrazone Glucuronide [extracellular space] <-> Sulfinpyrazone Glucuronide [periplasm]

1023. Glucuronate transport in via proton symport Sulfinpyrazone Glucuronide, periplasmatic
   proton [periplasm] + Sulfinpyrazone Glucuronide [periplasm] -> proton [cytosol] + Sulfinpyrazone Glucuronide [cytosol]

1024. Sulfinpyrazone Sulfone Glucuronide diffusion extracellular to periplasm
   Sulfinpyrazone Sulfone Glucuronide [extracellular space] <-> Sulfinpyrazone Sulfone Glucuronide [periplasm]

1025. Glucuronate transport in via proton symport Sulfinpyrazone Sulfone Glucuronide, periplasmatic
   proton [periplasm] + Sulfinpyrazone Sulfone Glucuronide [periplasm] -> proton [cytosol] + Sulfinpyrazone Sulfone Glucuronide [cytosol]

1026. beta-glucuronidase reaction product export Sulfinpyrazone Sulfone, periplasmatic
   Sulfinpyrazone Sulfone [cytosol] -> Sulfinpyrazone Sulfone [periplasm]

1027. Sulfinpyrazone Sulfone diffusion extracellular to periplasm
   Sulfinpyrazone Sulfone [extracellular space] <-> Sulfinpyrazone Sulfone [periplasm]

1028. beta-glucuronidase reaction product export Sulfinpyrazone, periplasmatic
   Sulfinpyrazone [cytosol] -> Sulfinpyrazone [periplasm]

1029. Sulfinpyrazone diffusion extracellular to periplasm
   Sulfinpyrazone [extracellular space] <-> Sulfinpyrazone [periplasm]

1030. Sitagliptin M3 (Ether Glucuronide Conjugate Of A Hydroxylated Derivative) diffusion extracellular to periplasm
   Sitagliptin M3 (Ether Glucuronide Conjugate Of A Hydroxylated Derivative) [extracellular space] <-> Sitagliptin M3 (Ether Glucuronide Conjugate Of A Hydroxylated Derivative) [periplasm]

1031. Glucuronate transport in via proton symport Sitagliptin M3 (Ether Glucuronide Conjugate Of A Hydroxylated Derivative), periplasm... <Preview truncated at 128 characters>
   proton [periplasm] + Sitagliptin M3 (Ether Glucuronide Conjugate Of A Hydroxylated Derivative) [periplasm] -> proton [cytosol] + Sitagliptin M3 (Ether Glucuronide Conjugate Of A Hydroxylated Derivative) [cytosol]

1032. Sitagliptin M4 (N-Carbomyl Glucuronide Conjugate) diffusion extracellular to periplasm
   Sitagliptin M4 (N-Carbomyl Glucuronide Conjugate) [extracellular space] <-> Sitagliptin M4 (N-Carbomyl Glucuronide Conjugate) [periplasm]

1033. Glucuronate transport in via proton symport Sitagliptin M4 (N-Carbomyl Glucuronide Conjugate), periplasmatic
   proton [periplasm] + Sitagliptin M4 (N-Carbomyl Glucuronide Conjugate) [periplasm] -> proton [cytosol] + Sitagliptin M4 (N-Carbomyl Glucuronide Conjugate) [cytosol]

1034. beta-glucuronidase reaction product export Sitagliptin, periplasmatic
   Sitagliptin [cytosol] -> Sitagliptin [periplasm]

1035. Sitagliptin diffusion extracellular to periplasm
   Sitagliptin [extracellular space] <-> Sitagliptin [periplasm]

1036. Stachyose diffusion extracellular to periplasm
   Stachyose [extracellular space] <-> Stachyose [periplasm]

1037. stachyose transport via ABC system (import), periplasmatic
   ATP [cytosol] + Water [cytosol] + Stachyose [periplasm] -> ADP [cytosol] + proton [cytosol] + hydrogenphosphate [cytosol] + Stachyose [cytosol]

1038. Sucrose diffusion extracellular to periplasm
   Sucrose [extracellular space] <-> Sucrose [periplasm]

1039. sucrose transport via PEP:Pyr PTS, periplasmatic
   Phosphoenolpyruvate [cytosol] + Sucrose [periplasm] -> Pyruvate [cytosol] + Sucrose 6-phosphate [cytosol]

1040. sulfoacetate diffusion extracellular to periplasm
   sulfoacetate [extracellular space] <-> sulfoacetate [periplasm]

1041. sulfoacetate transport via ABC system, periplasmatic
   ATP [cytosol] + Water [cytosol] + sulfoacetate [periplasm] -> ADP [cytosol] + proton [cytosol] + hydrogenphosphate [cytosol] + sulfoacetate [cytosol]

1042. S-4-Hydroxywarfarin Glucuronate diffusion extracellular to periplasm
   S-4-Hydroxywarfarin Glucuronate [extracellular space] <-> S-4-Hydroxywarfarin Glucuronate [periplasm]

1043. Glucuronate transport in via proton symport S-4-Hydroxywarfarin Glucuronate, periplasmatic
   S-4-Hydroxywarfarin Glucuronate [periplasm] + proton [periplasm] -> S-4-Hydroxywarfarin Glucuronate [cytosol] + proton [cytosol]

1044. beta-glucuronidase reaction product export S-4-Hydroxywarfarin, periplasmatic
   S-4-Hydroxywarfarin [cytosol] -> S-4-Hydroxywarfarin [periplasm]

1045. S-4-Hydroxywarfarin diffusion extracellular to periplasm
   S-4-Hydroxywarfarin [extracellular space] <-> S-4-Hydroxywarfarin [periplasm]

1046. S-6-Hydroxywarfarin Glucuronate diffusion extracellular to periplasm
   S-6-Hydroxywarfarin Glucuronate [extracellular space] <-> S-6-Hydroxywarfarin Glucuronate [periplasm]

1047. Glucuronate transport in via proton symport S-6-Hydroxywarfarin Glucuronate, periplasmatic
   S-6-Hydroxywarfarin Glucuronate [periplasm] + proton [periplasm] -> S-6-Hydroxywarfarin Glucuronate [cytosol] + proton [cytosol]

1048. beta-glucuronidase reaction product export S-6-Hydroxywarfarin, periplasmatic
   S-6-Hydroxywarfarin [cytosol] -> S-6-Hydroxywarfarin [periplasm]

1049. S-6-Hydroxywarfarin diffusion extracellular to periplasm
   S-6-Hydroxywarfarin [extracellular space] <-> S-6-Hydroxywarfarin [periplasm]

1050. D-Tagaturonate diffusion extracellular to periplasm
   D-Tagaturonate [extracellular space] <-> D-Tagaturonate [periplasm]

1051. D-Tagaturonate transport via ABC system, periplasmatic
   ATP [cytosol] + Water [cytosol] + D-Tagaturonate [periplasm] -> ADP [cytosol] + proton [cytosol] + hydrogenphosphate [cytosol] + D-Tagaturonate [cytosol]

1052. N-(2-Methyl-3-Chlorophenyl)-Anthranilic Acid diffusion extracellular to periplasm
   N-(2-Methyl-3-Chlorophenyl)-Anthranilic Acid [extracellular space] <-> N-(2-Methyl-3-Chlorophenyl)-Anthranilic Acid [periplasm]

1053. Glucuronate transport in via proton symport N-(2-Methyl-3-Chlorophenyl)-Anthranilic Acid, periplasmatic
   proton [periplasm] + N-(2-Methyl-3-Chlorophenyl)-Anthranilic Acid [periplasm] -> proton [cytosol] + N-(2-Methyl-3-Chlorophenyl)-Anthranilic Acid [cytosol]

1054. Taurine diffusion extracellular to periplasm
   Taurine [extracellular space] <-> Taurine [periplasm]

1055. taurine transport via ABC system, periplasmatic, EC 3.6.3.36
   ATP [cytosol] + Water [cytosol] + Taurine [periplasm] -> ADP [cytosol] + proton [cytosol] + hydrogenphosphate [cytosol] + Taurine [cytosol]

1056. Taurocholate diffusion extracellular to periplasm
   taurocholate [extracellular space] <-> taurocholate [periplasm]

1057. taurochenodeoxycholate diffusion extracellular to periplasm
   taurochenodeoxycholate [extracellular space] <-> taurochenodeoxycholate [periplasm]

1058. Taurodeoxycholic acid diffusion extracellular to periplasm
   Taurodeoxycholic acid [extracellular space] <-> Taurodeoxycholic acid [periplasm]

1059. Troglitazone Glucuronide diffusion extracellular to periplasm
   Troglitazone Glucuronide [extracellular space] <-> Troglitazone Glucuronide [periplasm]

1060. Glucuronate transport in via proton symport Troglitazone Glucuronide, periplasmatic
   proton [periplasm] + Troglitazone Glucuronide [periplasm] -> proton [cytosol] + Troglitazone Glucuronide [cytosol]

1061. beta-glucuronidase reaction product export Troglitazone, periplasmatic
   Troglitazone [cytosol] -> Troglitazone [periplasm]

1062. Troglitazone diffusion extracellular to periplasm
   Troglitazone [extracellular space] <-> Troglitazone [periplasm]

1063. Tetrahydrofolate secretion, periplasmatic
   5,6,7,8-Tetrahydrofolate [cytosol] -> 5,6,7,8-Tetrahydrofolate [periplasm]

1064. 5,6,7,8-Tetrahydrofolate diffusion extracellular to periplasm
   5,6,7,8-Tetrahydrofolate [extracellular space] <-> 5,6,7,8-Tetrahydrofolate [periplasm]

1065. Thiamin diffusion extracellular to periplasm
   Thiamin [extracellular space] <-> Thiamin [periplasm]

1066. thiamine transport via ABC system, periplasmatic
   ATP [cytosol] + Water [cytosol] + Thiamin [periplasm] -> ADP [cytosol] + proton [cytosol] + hydrogenphosphate [cytosol] + Thiamin [cytosol]

1067. Thiamine export via diffusion, periplasmatic
   Thiamin [cytosol] -> Thiamin [periplasm]

1068. L-threonine diffusion extracellular to periplasm
   L-threonine [extracellular space] <-> L-threonine [periplasm]

1069. L-threonine reversible transport via proton symport, periplasmatic
   proton [periplasm] + L-threonine [periplasm] <-> proton [cytosol] + L-threonine [cytosol]

1070. beta-glucuronidase reaction product export thiomethyl-sulphoxide-conjugate-acetaminophen, periplasmatic
   thiomethyl-sulphoxide-conjugate-acetaminophen [cytosol] -> thiomethyl-sulphoxide-conjugate-acetaminophen [periplasm]

1071. thiomethyl-sulphoxide-conjugate-acetaminophen diffusion extracellular to periplasm
   thiomethyl-sulphoxide-conjugate-acetaminophen [extracellular space] <-> thiomethyl-sulphoxide-conjugate-acetaminophen [periplasm]

1072. Thymidine diffusion extracellular to periplasm
   Thymidine [extracellular space] <-> Thymidine [periplasm]

1073. Thymidine Transport in via Proton Symport Reversible, periplasmatic
   proton [periplasm] + Thymidine [periplasm] <-> proton [cytosol] + Thymidine [cytosol]

1074. Thymidine Transport in via Sodium Symport, periplasmatic
   Sodium [periplasm] + Thymidine [periplasm] -> Sodium [cytosol] + Thymidine [cytosol]

1075. beta-glucuronidase reaction product export Tolfenamic Acid 1A, periplasmatic
   Tolfenamic Acid 1A [cytosol] -> Tolfenamic Acid 1A [periplasm]

1076. Tolfenamic Acid 1A diffusion extracellular to periplasm
   Tolfenamic Acid 1A [extracellular space] <-> Tolfenamic Acid 1A [periplasm]

1077. beta-glucuronidase reaction product export Tolfenamic Acid 1B, periplasmatic
   Tolfenamic Acid 1B [cytosol] -> Tolfenamic Acid 1B [periplasm]

1078. Tolfenamic Acid 1B diffusion extracellular to periplasm
   Tolfenamic Acid 1B [extracellular space] <-> Tolfenamic Acid 1B [periplasm]

1079. beta-glucuronidase reaction product export Tolfenamic Acid 1X, periplasmatic
   Tolfenamic Acid 1X [cytosol] -> Tolfenamic Acid 1X [periplasm]

1080. Tolfenamic Acid 1X diffusion extracellular to periplasm
   Tolfenamic Acid 1X [extracellular space] <-> Tolfenamic Acid 1X [periplasm]

1081. beta-glucuronidase reaction product export Tolfenamic Acid 2A, periplasmatic
   Tolfenamic Acid 2A [cytosol] -> Tolfenamic Acid 2A [periplasm]

1082. Tolfenamic Acid 2A diffusion extracellular to periplasm
   Tolfenamic Acid 2A [extracellular space] <-> Tolfenamic Acid 2A [periplasm]

1083. beta-glucuronidase reaction product export Tolfenamic Acid 2, periplasmatic
   Tolfenamic Acid 2 [cytosol] -> Tolfenamic Acid 2 [periplasm]

1084. Tolfenamic Acid 2 diffusion extracellular to periplasm
   Tolfenamic Acid 2 [extracellular space] <-> Tolfenamic Acid 2 [periplasm]

1085. beta-glucuronidase reaction product export Tolfenamic Acid 3, periplasmatic
   Tolfenamic Acid 3 [cytosol] -> Tolfenamic Acid 3 [periplasm]

1086. Tolfenamic Acid 3 diffusion extracellular to periplasm
   Tolfenamic Acid 3 [extracellular space] <-> Tolfenamic Acid 3 [periplasm]

1087. beta-glucuronidase reaction product export Tolfenamic Acid 4, periplasmatic
   Tolfenamic Acid 4 [cytosol] -> Tolfenamic Acid 4 [periplasm]

1088. Tolfenamic Acid 4 diffusion extracellular to periplasm
   Tolfenamic Acid 4 [extracellular space] <-> Tolfenamic Acid 4 [periplasm]

1089. N-(2-Hydroxymethyl-3-Chlorophenyl)-Anthranilic Acid  diffusion extracellular to periplasm
   N-(2-Hydroxymethyl-3-Chlorophenyl)-Anthranilic Acid [extracellular space] <-> N-(2-Hydroxymethyl-3-Chlorophenyl)-Anthranilic Acid [periplasm]

1090. Glucuronate transport in via proton symport N-(2-Hydroxymethyl-3-Chlorophenyl)-Anthranilic Acid, periplasmatic
   proton [periplasm] + N-(2-Hydroxymethyl-3-Chlorophenyl)-Anthranilic Acid [periplasm] -> proton [cytosol] + N-(2-Hydroxymethyl-3-Chlorophenyl)-Anthranilic Acid [cytosol]

1091. N-(2-Hydroxymethyl-3-Chloro-4-Hydroxyphenyl)-Anthranilic Acid  diffusion extracellular to periplasm
   N-(2-Hydroxymethyl-3-Chloro-4-Hydroxyphenyl)-Anthranilic Acid [extracellular space] <-> N-(2-Hydroxymethyl-3-Chloro-4-Hydroxyphenyl)-Anthranilic Acid [periplasm]

1092. Glucuronate transport in via proton symport N-(2-Hydroxymethyl-3-Chloro-4-Hydroxyphenyl)-Anthranilic Acid, periplasmatic
   proton [periplasm] + N-(2-Hydroxymethyl-3-Chloro-4-Hydroxyphenyl)-Anthranilic Acid [periplasm] -> proton [cytosol] + N-(2-Hydroxymethyl-3-Chloro-4-Hydroxyphenyl)-Anthranilic Acid [cytosol]

1093. N-(2-Formyl-3-Chlorophenyl) Anthranilic Acid  diffusion extracellular to periplasm
   N-(2-Formyl-3-Chlorophenyl) Anthranilic Acid [extracellular space] <-> N-(2-Formyl-3-Chlorophenyl) Anthranilic Acid [periplasm]

1094. Glucuronate transport in via proton symport N-(2-Formyl-3-Chlorophenyl) Anthranilic Acid, periplasmatic
   proton [periplasm] + N-(2-Formyl-3-Chlorophenyl) Anthranilic Acid [periplasm] -> proton [cytosol] + N-(2-Formyl-3-Chlorophenyl) Anthranilic Acid [cytosol]

1095. Tolfenamic Acid M4A diffusion extracellular to periplasm
   Tolfenamic Acid M4A [extracellular space] <-> Tolfenamic Acid M4A [periplasm]

1096. Glucuronate transport in via proton symport Tolfenamic Acid M4A, periplasmatic
   proton [periplasm] + Tolfenamic Acid M4A [periplasm] -> proton [cytosol] + Tolfenamic Acid M4A [cytosol]

1097. N-(2-Methyl-3- Chloro-4-Hydroxyphenyl)-Anthranilic Acid  diffusion extracellular to periplasm
   N-(2-Methyl-3- Chloro-4-Hydroxyphenyl)-Anthranilic Acid [extracellular space] <-> N-(2-Methyl-3- Chloro-4-Hydroxyphenyl)-Anthranilic Acid [periplasm]

1098. Glucuronate transport in via proton symport N-(2-Methyl-3- Chloro-4-Hydroxyphenyl)-Anthranilic Acid, periplasmatic
   proton [periplasm] + N-(2-Methyl-3- Chloro-4-Hydroxyphenyl)-Anthranilic Acid [periplasm] -> proton [cytosol] + N-(2-Methyl-3- Chloro-4-Hydroxyphenyl)-Anthranilic Acid [cytosol]

1099. Tolfenamic Acid M5A diffusion extracellular to periplasm
   Tolfenamic Acid M5A [extracellular space] <-> Tolfenamic Acid M5A [periplasm]

1100. Glucuronate transport in via proton symport Tolfenamic Acid M5A, periplasmatic
   proton [periplasm] + Tolfenamic Acid M5A [periplasm] -> proton [cytosol] + Tolfenamic Acid M5A [cytosol]

1101. Tolfenamic Acid M5B diffusion extracellular to periplasm
   Tolfenamic Acid M5B [extracellular space] <-> Tolfenamic Acid M5B [periplasm]

1102. Glucuronate transport in via proton symport Tolfenamic Acid M5B, periplasmatic
   proton [periplasm] + Tolfenamic Acid M5B [periplasm] -> proton [cytosol] + Tolfenamic Acid M5B [cytosol]

1103. N-(2-Methyl-3-Chloro-5-Hydroxyphenyl)-Anthranilic Acid  diffusion extracellular to periplasm
   N-(2-Methyl-3-Chloro-5-Hydroxyphenyl)-Anthranilic Acid [extracellular space] <-> N-(2-Methyl-3-Chloro-5-Hydroxyphenyl)-Anthranilic Acid [periplasm]

1104. Glucuronate transport in via proton symport N-(2-Methyl-3-Chloro-5-Hydroxyphenyl)-Anthranilic Acid, periplasmatic
   proton [periplasm] + N-(2-Methyl-3-Chloro-5-Hydroxyphenyl)-Anthranilic Acid [periplasm] -> proton [cytosol] + N-(2-Methyl-3-Chloro-5-Hydroxyphenyl)-Anthranilic Acid [cytosol]

1105. beta-glucuronidase reaction product export N-(2-Methyl-3-Chloro-5-Hydroxyphenyl)-Anthranilic Acid, periplasmatic
   N-(2-Methyl-3-Chloro-5-Hydroxyphenyl)-Anthranilic Acid [cytosol] -> N-(2-Methyl-3-Chloro-5-Hydroxyphenyl)-Anthranilic Acid [periplasm]

1106. N-(2-Carboxy-3-Chlorophenyl)-Anthranilic Acid  diffusion extracellular to periplasm
   N-(2-Carboxy-3-Chlorophenyl)-Anthranilic Acid [extracellular space] <-> N-(2-Carboxy-3-Chlorophenyl)-Anthranilic Acid [periplasm]

1107. Glucuronate transport in via proton symport N-(2-Carboxy-3-Chlorophenyl)-Anthranilic Acid, periplasmatic
   proton [periplasm] + N-(2-Carboxy-3-Chlorophenyl)-Anthranilic Acid [periplasm] -> proton [cytosol] + N-(2-Carboxy-3-Chlorophenyl)-Anthranilic Acid [cytosol]

1108. N-(2-Methyl-3-Chloro-4-Metoxyphenyl)-Anthranilic Acid  diffusion extracellular to periplasm
   N-(2-Methyl-3-Chloro-4-Metoxyphenyl)-Anthranilic Acid [extracellular space] <-> N-(2-Methyl-3-Chloro-4-Metoxyphenyl)-Anthranilic Acid [periplasm]

1109. Glucuronate transport in via proton symport N-(2-Methyl-3-Chloro-4-Metoxyphenyl)-Anthranilic Acid, periplasmatic
   proton [periplasm] + N-(2-Methyl-3-Chloro-4-Metoxyphenyl)-Anthranilic Acid [periplasm] -> proton [cytosol] + N-(2-Methyl-3-Chloro-4-Metoxyphenyl)-Anthranilic Acid [cytosol]

1110. beta-glucuronidase reaction product export Tolfenamic Acid, periplasmatic
   Tolfenamic Acid [cytosol] -> Tolfenamic Acid [periplasm]

1111. Tolfenamic Acid diffusion extracellular to periplasm
   Tolfenamic Acid [extracellular space] <-> Tolfenamic Acid [periplasm]

1112. Telmisartan Glucuronide diffusion extracellular to periplasm
   Telmisartan Glucuronide [extracellular space] <-> Telmisartan Glucuronide [periplasm]

1113. Glucuronate transport in via proton symport Telmisartan Glucuronide, periplasmatic
   proton [periplasm] + Telmisartan Glucuronide [periplasm] -> proton [cytosol] + Telmisartan Glucuronide [cytosol]

1114. beta-glucuronidase reaction product export Telmisartan, periplasmatic
   Telmisartan [cytosol] -> Telmisartan [periplasm]

1115. Telmisartan diffusion extracellular to periplasm
   Telmisartan [extracellular space] <-> Telmisartan [periplasm]

1116. beta-glucuronidase reaction product export thiomethyl-conjugate-acetaminophen, periplasmatic
   thiomethyl-conjugate-acetaminophen [cytosol] -> thiomethyl-conjugate-acetaminophen [periplasm]

1117. thiomethyl-conjugate-acetaminophen diffusion extracellular to periplasm
   thiomethyl-conjugate-acetaminophen [extracellular space] <-> thiomethyl-conjugate-acetaminophen [periplasm]

1118. Trimethylamine N-oxide diffusion extracellular to periplasm
   Trimethylamine N-oxide [extracellular space] <-> Trimethylamine N-oxide [periplasm]

1119. trimethylamine diffusion extracellular to periplasm
   trimethylamine [extracellular space] <-> trimethylamine [periplasm]

1120. Tolcapone N-Acetyl Amino Glucuronide diffusion extracellular to periplasm
   Tolcapone N-Acetyl Amino Glucuronide [extracellular space] <-> Tolcapone N-Acetyl Amino Glucuronide [periplasm]

1121. Glucuronate transport in via proton symport Tolcapone N-Acetyl Amino Glucuronide, periplasmatic
   proton [periplasm] + Tolcapone N-Acetyl Amino Glucuronide [periplasm] -> proton [cytosol] + Tolcapone N-Acetyl Amino Glucuronide [cytosol]

1122. beta-glucuronidase reaction product export Tolcapone N-Acetyl Amino Metabolite, periplasmatic
   Tolcapone N-Acetyl Amino Metabolite [cytosol] -> Tolcapone N-Acetyl Amino Metabolite [periplasm]

1123. Tolcapone N-Acetyl Amino Metabolite diffusion extracellular to periplasm
   Tolcapone N-Acetyl Amino Metabolite [extracellular space] <-> Tolcapone N-Acetyl Amino Metabolite [periplasm]

1124. Tolcapone Amine Glucuronide diffusion extracellular to periplasm
   Tolcapone Amine Glucuronide [extracellular space] <-> Tolcapone Amine Glucuronide [periplasm]

1125. Glucuronate transport in via proton symport Tolcapone Amine Glucuronide, periplasmatic
   proton [periplasm] + Tolcapone Amine Glucuronide [periplasm] -> proton [cytosol] + Tolcapone Amine Glucuronide [cytosol]

1126. beta-glucuronidase reaction product export Tolcapone Amine Derivative, periplasmatic
   Tolcapone Amine Derivative [cytosol] -> Tolcapone Amine Derivative [periplasm]

1127. Tolcapone Amine Derivative diffusion extracellular to periplasm
   Tolcapone Amine Derivative [extracellular space] <-> Tolcapone Amine Derivative [periplasm]

1128. Tolcapone 3-Beta-D-Glucuronide diffusion extracellular to periplasm
   Tolcapone 3-Beta-D-Glucuronide [extracellular space] <-> Tolcapone 3-Beta-D-Glucuronide [periplasm]

1129. Glucuronate transport in via proton symport Tolcapone 3-Beta-D-Glucuronide, periplasmatic
   proton [periplasm] + Tolcapone 3-Beta-D-Glucuronide [periplasm] -> proton [cytosol] + Tolcapone 3-Beta-D-Glucuronide [cytosol]

1130. beta-glucuronidase reaction product export Tolcapone?Ñ?è, periplasmatic
   Tolcapone [cytosol] -> Tolcapone [periplasm]

1131. Tolcapone?Ñ?è diffusion extracellular to periplasm
   Tolcapone [extracellular space] <-> Tolcapone [periplasm]

1132. beta-glucuronidase reaction product export Tempol Hydroxylamine, periplasmatic
   Tempol Hydroxylamine [cytosol] -> Tempol Hydroxylamine [periplasm]

1133. Tempol Hydroxylamine diffusion extracellular to periplasm
   Tempol Hydroxylamine [extracellular space] <-> Tempol Hydroxylamine [periplasm]

1134. Tempol 1-O-Glucuronide And 4-O-Glucoside diffusion extracellular to periplasm
   Tempol 1-O-Glucuronide And 4-O-Glucoside [extracellular space] <-> Tempol 1-O-Glucuronide And 4-O-Glucoside [periplasm]

1135. Glucuronate transport in via proton symport Tempol 1-O-Glucuronide And 4-O-Glucoside, periplasmatic
   proton [periplasm] + Tempol 1-O-Glucuronide And 4-O-Glucoside [periplasm] -> proton [cytosol] + Tempol 1-O-Glucuronide And 4-O-Glucoside [cytosol]

1136. Tempol 4-O-Glucuronide diffusion extracellular to periplasm
   Tempol 4-O-Glucuronide [extracellular space] <-> Tempol 4-O-Glucuronide [periplasm]

1137. Glucuronate transport in via proton symport Tempol 4-O-Glucuronide, periplasmatic
   proton [periplasm] + Tempol 4-O-Glucuronide [periplasm] -> proton [cytosol] + Tempol 4-O-Glucuronide [cytosol]

1138. beta-glucuronidase reaction product export Tempol 4-O-Glucoside, periplasmatic
   Tempol 4-O-Glucoside [cytosol] -> Tempol 4-O-Glucoside [periplasm]

1139. Tempol 4-O-Glucoside diffusion extracellular to periplasm
   Tempol 4-O-Glucoside [extracellular space] <-> Tempol 4-O-Glucoside [periplasm]

1140. Trehalose diffusion extracellular to periplasm
   Trehalose [extracellular space] <-> Trehalose [periplasm]

1141. trehalose transport via PEP:Pyr PTS, periplasmatic, EC 2.7.1.69
   Phosphoenolpyruvate [cytosol] + Trehalose [periplasm] -> Pyruvate [cytosol] + alpha,alpha-Trehalose 6-phosphate [cytosol]

1142. L-tryptophan diffusion extracellular to periplasm
   L-tryptophan [extracellular space] <-> L-tryptophan [periplasm]

1143. L-tryptophan reversible transport via proton symport, periplasmatic
   proton [periplasm] + L-tryptophan [periplasm] <-> proton [cytosol] + L-tryptophan [cytosol]

1144. thiomethyl-sulphoxide-acetaminophen-glucuronide diffusion extracellular to periplasm
   thiomethyl-sulphoxide-acetaminophen-glucuronide [extracellular space] <-> thiomethyl-sulphoxide-acetaminophen-glucuronide [periplasm]

1145. Glucuronate transport in via proton symport thiomethyl-sulphoxide-acetaminophen-glucuronide, periplasmatic
   proton [periplasm] + thiomethyl-sulphoxide-acetaminophen-glucuronide [periplasm] -> proton [cytosol] + thiomethyl-sulphoxide-acetaminophen-glucuronide [cytosol]

1146. thiosulfate(2-) diffusion extracellular to periplasm
   thiosulfate(2-) [extracellular space] <-> thiosulfate(2-) [periplasm]

1147. thiosulfate transport via ABC system, periplasmatic, EC 3.6.3.25
   ATP [cytosol] + Water [cytosol] + thiosulfate(2-) [periplasm] -> ADP [cytosol] + proton [cytosol] + hydrogenphosphate [cytosol] + thiosulfate(2-) [cytosol]

1148. tetradecanoate (n-C14:0) diffusion extracellular to periplasm
   tetradecanoate (n-C14:0) [extracellular space] <-> tetradecanoate (n-C14:0) [periplasm]

1149. Tetradecanoate transport via proton symport, periplasmatic
   proton [periplasm] + tetradecanoate (n-C14:0) [periplasm] -> proton [cytosol] + tetradecanoate (n-C14:0) [cytosol]

1150. L-tyrosine diffusion extracellular to periplasm
   L-tyrosine [extracellular space] <-> L-tyrosine [periplasm]

1151. L-tyrosine reversible transport via proton symport, periplasmatic
   proton [periplasm] + L-tyrosine [periplasm] <-> proton [cytosol] + L-tyrosine [cytosol]

1152. uracil diffusion extracellular to periplasm
   uracil [extracellular space] <-> uracil [periplasm]

1153. uracil transport in via proton symport, periplasmatic
   proton [periplasm] + uracil [periplasm] -> proton [cytosol] + uracil [cytosol]

1154. Uridine diffusion extracellular to periplasm
   Uridine [extracellular space] <-> Uridine [periplasm]

1155. Uridine Transport in via Proton Symport Reversible, periplasmatic
   proton [periplasm] + Uridine [periplasm] <-> proton [cytosol] + Uridine [cytosol]

1156. Uridine Transport in via Sodium Symport, periplasmatic
   Sodium [periplasm] + Uridine [periplasm] -> Sodium [cytosol] + Uridine [cytosol]

1157. L-valine diffusion extracellular to periplasm
   L-valine [extracellular space] <-> L-valine [periplasm]

1158. L-valine transport via ABC system, periplasmatic
   ATP [cytosol] + Water [cytosol] + L-valine [periplasm] -> ADP [cytosol] + proton [cytosol] + hydrogenphosphate [cytosol] + L-valine [cytosol]

1159. L-valine reversible transport via proton symport, periplasmatic
   proton [periplasm] + L-valine [periplasm] <-> proton [cytosol] + L-valine [cytosol]

1160. Xanthine diffusion extracellular to periplasm
   Xanthine [extracellular space] <-> Xanthine [periplasm]

1161. xanthine transport in via proton symport, periplasmatic
   proton [periplasm] + Xanthine [periplasm] -> proton [cytosol] + Xanthine [cytosol]

1162. xanthosine diffusion extracellular to periplasm
   xanthosine [extracellular space] <-> xanthosine [periplasm]

1163. Xanthosine transport via proton symport (periplasm), periplasmatic
   proton [periplasm] + xanthosine [periplasm] <-> proton [cytosol] + xanthosine [cytosol]

1164. aldehydo-D-xylose diffusion extracellular to periplasm
   aldehydo-D-xylose [extracellular space] <-> aldehydo-D-xylose [periplasm]

1165. D-xylose transport via ABC system, periplasmatic
   ATP [cytosol] + Water [cytosol] + aldehydo-D-xylose [periplasm] -> ADP [cytosol] + proton [cytosol] + hydrogenphosphate [cytosol] + aldehydo-D-xylose [cytosol]

1166. D-Xylose Reversible Transport, periplasmatic
   aldehydo-D-xylose [periplasm] <-> aldehydo-D-xylose [cytosol]

1167. Zinc diffusion extracellular to periplasm
   Zinc [extracellular space] <-> Zinc [periplasm]

1168. zinc transport via ABC system, periplasmatic, EC 3.6.3.5
   ATP [cytosol] + Water [cytosol] + Zinc [periplasm] -> ADP [cytosol] + proton [cytosol] + hydrogenphosphate [cytosol] + Zinc [cytosol]